One subsystem of ModelinRefCondition_sqdg161_c (bgoli/cbmpy-dev), a genome-scale metabolic model of an organism or community that the file does not name: 12 reactions.
The model file names no subsystems; reactions are grouped by the subsystem or pathway that their identifiers have in BiGG, VMH, KEGG or MetaCyc, so a group may be only a fragment of its pathway.

reaction | equation | compartment | EC | gene rule | PMID
2-amino-4-hydroxy-6-hydroxymethyldihydropteridine diphosphokinase | ATP + 2-Amino-4-hydroxy-6-hydroxymethyl-7,8-dihydropteridine → H+ + AMP + 2-Amino-4-hydroxy-6-hydroxymethyl-7,8-dihydropteridine diphosphate | cytosol | - | - | -
dihydropteroate synthase | 2-Amino-4-hydroxy-6-hydroxymethyl-7,8-dihydropteridine diphosphate + 4-Aminobenzoate → Diphosphate + Dihydropteroate | cytosol | 2.5.1.15 | - | -
aminomethyltransferase | H+ + 5-Formyltetrahydrofolate ⇌ H2O + 5,10-Methenyltetrahydrofolate | cytosol | - | - | -
methenyltetrahydrofolate cyclohydrolase | H2O + 5,10-Methenyltetrahydrofolate ⇌ H+ + 10-Formyltetrahydrofolate | cytosol | 1.5.1.15, 3.5.4.9 | - | -
formyltetrahydrofolate deformylase | H2O + 10-Formyltetrahydrofolate → H+ + 5,6,7,8-Tetrahydrofolate + Formate | cytosol | 3.5.1.10 | - | -
formate-tetrahydrofolate ligase | ATP + 5,6,7,8-Tetrahydrofolate + Formate → ADP + Phosphate + 10-Formyltetrahydrofolate | cytosol | 6.3.4.3 | - | -
Glycine Cleavage System | NAD+ + 5,6,7,8-Tetrahydrofolate + Glycine → NADH + CO2 + Ammonium + 5,10-Methylenetetrahydrofolate | cytosol | 1.4.4.2, 1.8.1.4, 2.1.2.10 | - | -
5,10-methylenetetrahydrofolate reductase (NADH) | 2 H+ + NADH + 5,10-Methylenetetrahydrofolate → NAD+ + 5-Methyltetrahydrofolate | cytosol | 1.5.1.20 | - | -
methylenetetrahydrofolate dehydrogenase (NADP) | NADP+ + 5,10-Methylenetetrahydrofolate → NADPH + 5,10-Methenyltetrahydrofolate | cytosol | 1.5.1.5 | - | -
methylenetetrahydrofolate dehydrogenase (NAD) | NAD+ + 5,10-Methylenetetrahydrofolate → NADH + 5,10-Methenyltetrahydrofolate | cytosol | 1.5.1.15 | - | -
Tetrahydrofolate_L-glutamate gamma-ligase (ADP-forming) | ATP + L-Glutamate + 5,6,7,8-Tetrahydrofolate ⇌ ADP + H+ + Phosphate + Tetrahydrofolyl-[Glu](2) | cytosol | 6.3.2.17 | - | -
Glycolaldehyde dehydrogenase | NAD+ + H2O + Glycolaldehyde → 2 H+ + NADH + Glycolate | cytosol | 1.2.1.21 | - | -

Subsystem: Folate Metabolism